# Histidine metabolism - Corynebacterium diphtheriae 241
KEGG pathway cdp00340
Organism: Corynebacterium diphtheriae 241 (Prokaryotes > Bacteria > Actinomycetota > Corynebacterium)
Projected from a reference pathway through KEGG orthologs, so not all of it need apply to this organism.
Class: Metabolism > Amino acid metabolism

[Histidine biosynthesis, PRPP => histidine (module M00026, complete in this genome)]
1. 5-Phospho-alpha-D-ribose 1-diphosphate <=> 1-(5-Phospho-D-ribosyl)-ATP. 1-(5-Phospho-D-ribosyl)-ATP + Diphosphate <=> ATP + 5-Phospho-alpha-D-ribose 1-diphosphate (R01071, EC 2.4.2.17). Catalysed by ATP phosphoribosyltransferase: hisG (CD241_1186).
2. 1-(5-Phospho-D-ribosyl)-ATP => Phosphoribosyl-AMP. 1-(5-Phospho-D-ribosyl)-ATP + H2O <=> Phosphoribosyl-AMP + Diphosphate (R04035, EC 3.6.1.31). Catalysed by phosphoribosyl-ATP pyrophosphohydrolase: hisE (CD241_1187).
3. Phosphoribosyl-AMP => 5-(5-Phospho-D-ribosylaminoformimino)-1-(5-phosphoribosyl)-imidazole-4-carboxamide. Phosphoribosyl-AMP + H2O <=> 5-(5-Phospho-D-ribosylaminoformimino)-1-(5-phosphoribosyl)-imidazole-4-carboxamide (R04037, EC 3.5.4.19). Catalysed by phosphoribosyl-AMP cyclohydrolase: hisI (CD241_1495).
4. 5-(5-Phospho-D-ribosylaminoformimino)-1-(5-phosphoribosyl)-imidazole-4-carboxamide <=> N-(5'-Phospho-D-1'-ribulosylformimino)-5-amino-1-(5''-phospho-D-ribosyl)-4-imidazolecarboxamide (R04640, EC 5.3.1.16). Catalysed by phosphoribosyl isomerase A: hisA (CD241_1498).
5. N-(5'-Phospho-D-1'-ribulosylformimino)-5-amino-1-(5''-phospho-D-ribosyl)-4-imidazolecarboxamide => D-erythro-1-(Imidazol-4-yl)glycerol 3-phosphate. N-(5'-Phospho-D-1'-ribulosylformimino)-5-amino-1-(5''-phospho-D-ribosyl)-4-imidazolecarboxamide + L-Glutamine <=> D-erythro-1-(Imidazol-4-yl)glycerol 3-phosphate + 1-(5'-Phosphoribosyl)-5-amino-4-imidazolecarboxamide + L-Glutamate (R04558, EC 4.3.2.10). Catalysed by imidazole glycerol-phosphate synthase subunit HisF: hisF (CD241_1496); imidazole glycerol-phosphate synthase subunit HisH: hisH (CD241_1499).
6. D-erythro-1-(Imidazol-4-yl)glycerol 3-phosphate => 3-(Imidazol-4-yl)-2-oxopropyl phosphate. D-erythro-1-(Imidazol-4-yl)glycerol 3-phosphate <=> 3-(Imidazol-4-yl)-2-oxopropyl phosphate + H2O (R03457, EC 4.2.1.19). Catalysed by imidazoleglycerol-phosphate dehydratase: hisB (CD241_1502).
7. 3-(Imidazol-4-yl)-2-oxopropyl phosphate <=> L-Histidinol phosphate. L-Histidinol phosphate + 2-Oxoglutarate <=> 3-(Imidazol-4-yl)-2-oxopropyl phosphate + L-Glutamate (R03243, EC 2.6.1.9). Catalysed by histidinol-phosphate aminotransferase: CD241_0176, hisC (CD241_1503), CD241_1614.
8. L-Histidinol phosphate => L-Histidinol. L-Histidinol phosphate + H2O <=> L-Histidinol + Orthophosphate (R03013, EC 3.1.3.15). Catalysed by histidinol-phosphatase: hisN (CD241_0679).
9. L-Histidinol => L-Histidinal. L-Histidinol + NAD+ <=> L-Histidinal + NADH + H+ (R03012, EC 1.1.1.23). Catalysed by histidinol dehydrogenase: hisD (CD241_1504).
10. L-Histidinal => L-Histidine. L-Histidinal + H2O + NAD+ <=> L-Histidine + NADH + H+ (R01163, EC 1.1.1.23). Catalysed by histidinol dehydrogenase: hisD.

[Modules complete in this genome]
* Histidine biosynthesis, PRPP => histidine (M00026)
